One subsystem of ibsu1147_bigg (kagekageyamayama/B.subtillis-EPS-GEM), a genome-scale metabolic model of Bacillus subtilis subsp. subtilis str. 168: 4 reactions and 3 genes.
The model file names no subsystems; reactions are grouped by the subsystem or pathway that their identifiers have in BiGG, VMH, KEGG or MetaCyc, so a group may be only a fragment of its pathway.

1. N-acetylglucosamine kinase, EC 2.7.1.59
   N-Acetyl-D-glucosamine + ATP => N-Acetyl-D-glucosamine 6-phosphate + ADP  (cytosol)

2. D-aminopeptidase, EC 3.4.13.22
   D-Alanyl-D-alanine + H2O <=> 2 D-Alanine  (cytosol)
   Genes: dppA

3. L-alanine-DL-glutamate epimerase, EC 5.1.1.20
   L-alanine-D-glutamate <=> L-alanine-L-glutamate  (cytosol)
   Genes: aeeB

4. L-alanoyl-D-glutamate peptidase, EC 3.4.13.18
   L-alanine-L-glutamate + H2O <=> L-Alanine + L-Glutamate  (cytosol)
   Genes: cwlK

Subsystem: Murein Recycling